Primary bile acid biosynthesis in an organism or community that the file does not name
Subsystem of PR_LR_Cellulose (itsamit/BovineGut), a genome-scale metabolic model of an organism or community that the file does not name. It holds 12 reactions and 11 genes.
The model file names no subsystems; reactions are grouped by the subsystem or pathway that their identifiers have in BiGG, VMH, KEGG or MetaCyc, so a group may be only a fragment of its pathway.

reaction | equation | compartment | EC | gene rule | PMID
rxn02796_c0lr: chenodeoxycholoyltaurine amidohydrolase | Taurochenodeoxycholate + H2O ⇌ Taurine + Chenodiol | c0lr | 3.5.1.24, 3.5.1.74 | fig|6666666.1104740.peg.1193 or fig|6666666.1104740.peg.1235 | -
rxn02015_c0lr: Taurocholate amidohydrolase | Taurocholate + H2O ⇌ Taurine + Cholate | c0lr | 3.5.1.24 | fig|6666666.1104740.peg.1235 or fig|6666666.1104740.peg.1193 | -
rxn04068_c0lr: Glycocholate amidohydrolase | Glycocholate + H2O ⇌ Cholate + Glycine | c0lr | 3.5.1.24 | fig|6666666.1104740.peg.1193 or fig|6666666.1104740.peg.1235 | -
rxn02795_c0lr: Glycochenodeoxycholate amidohydrolase | Glycochenodeoxycholate + H2O ⇌ Glycine + Chenodiol | c0lr | 3.5.1.24 | fig|6666666.1104740.peg.1193 or fig|6666666.1104740.peg.1235 | -
rxn02639_c0lr: 3alpha 7alpha 12alpha trihydroxy 5beta cholanoyl CoA propanoyl CoA C acyltransferase | Choloyl-CoA + Propionyl-CoA ⇌ 3alpha,7alpha,12alpha-Trihydroxy-5beta-24-oxocholestanoyl-CoA + CoA | c0lr | 2.3.1.176 | fig|6666666.1104740.peg.67 | -
rxn14138_c0lr: Propanoyl-CoA:acetyl-CoA C-acyltransferase | Chenodeoxycholoyl-CoA + Propionyl-CoA ⇌ 3alpha,7alpha-Dihydroxy-5beta-24-oxocholestanoyl-CoA + CoA | c0lr | 2.3.1.176 | fig|6666666.1104740.peg.67 | -
rxn02796_c0pr: chenodeoxycholoyltaurine amidohydrolase | Taurochenodeoxycholate + H2O ⇌ Taurine + Chenodiol | c0pr | 3.5.1.24, 3.5.1.74 | fig|6666666.670881.peg.1656 or fig|6666666.670881.peg.1354 or fig|6666666.670881.peg.109 or fig|6666666.670881.peg.1193 or fig|6666666.670881.peg.2544 or fig|6666666.670881.peg.946 or fig|6666666.670881.peg.1944 | -
rxn02015_c0pr: Taurocholate amidohydrolase | Taurocholate + H2O ⇌ Taurine + Cholate | c0pr | 3.5.1.24 | fig|6666666.670881.peg.1656 or fig|6666666.670881.peg.109 or fig|6666666.670881.peg.1354 or fig|6666666.670881.peg.1193 or fig|6666666.670881.peg.2544 or fig|6666666.670881.peg.946 or fig|6666666.670881.peg.1944 | -
rxn04068_c0pr: Glycocholate amidohydrolase | Glycocholate + H2O ⇌ Cholate + Glycine | c0pr | 3.5.1.24 | fig|6666666.670881.peg.946 or fig|6666666.670881.peg.1944 or fig|6666666.670881.peg.1656 or fig|6666666.670881.peg.109 or fig|6666666.670881.peg.1354 or fig|6666666.670881.peg.1193 or fig|6666666.670881.peg.2544 | -
rxn02795_c0pr: Glycochenodeoxycholate amidohydrolase | Glycochenodeoxycholate + H2O ⇌ Glycine + Chenodiol | c0pr | 3.5.1.24 | fig|6666666.670881.peg.2544 or fig|6666666.670881.peg.1193 or fig|6666666.670881.peg.1354 or fig|6666666.670881.peg.109 or fig|6666666.670881.peg.1656 or fig|6666666.670881.peg.1944 or fig|6666666.670881.peg.946 | -
rxn02639_c0pr: 3alpha 7alpha 12alpha trihydroxy 5beta cholanoyl CoA propanoyl CoA C acyltransferase | Choloyl-CoA + Propionyl-CoA ⇌ 3alpha,7alpha,12alpha-Trihydroxy-5beta-24-oxocholestanoyl-CoA + CoA | c0pr | 2.3.1.176 | fig|6666666.670881.peg.93 | -
rxn14138_c0pr: Propanoyl-CoA:acetyl-CoA C-acyltransferase | Chenodeoxycholoyl-CoA + Propionyl-CoA ⇌ 3alpha,7alpha-Dihydroxy-5beta-24-oxocholestanoyl-CoA + CoA | c0pr | 2.3.1.176 | fig|6666666.670881.peg.93 | -